Histidine metabolism in an organism or community that the file does not name
Subsystem of E. coli iJR904 (bioasp/meneco-pp), a genome-scale metabolic model of an organism or community that the file does not name. It holds 7 reactions.
The model file names no subsystems; reactions are grouped by the subsystem or pathway that their identifiers have in BiGG, VMH, KEGG or MetaCyc, so a group may be only a fragment of its pathway.

1. Phosphoribosyl-AMP cyclohydrolase, EC 3.5.4.19
   H2O + 1-(5-Phosphoribosyl)-AMP => 1-(5-Phosphoribosyl)-5-[(5-phosphoribosylamino)methylideneamino]imidazole-4-carboxamide  (cytosol)

2. 1-(5-phosphoribosyl)-5-[(5-phosphoribosylamino)methylideneamino)imidazole-4-carboxamide isomerase, EC 5.3.1.16
   1-(5-Phosphoribosyl)-5-[(5-phosphoribosylamino)methylideneamino]imidazole-4-carboxamide <=> 5-[(5-phospho-1-deoxyribulos-1-ylamino)methylideneamino]-1-(5-phosphoribosyl)imidazole-4-carboxamide  (cytosol)

3. Imidazole-glycerol-3-phosphate synthase, EC 2.4.2.-, 4.1.3.-, 4.3.2.
   gln-L + 5-[(5-phospho-1-deoxyribulos-1-ylamino)methylideneamino]-1-(5-phosphoribosyl)imidazole-4-carboxamide => H+ + glu-L + D-erythro-1-(Imidazol-4-yl)glycerol 3-phosphate + 5-Amino-1-(5-Phospho-D-ribosyl)imidazole-4-carboxamide  (cytosol)

4. Imidazoleglycerol-phosphate dehydratase, EC 4.2.1.19
   D-erythro-1-(Imidazol-4-yl)glycerol 3-phosphate => 3-(Imidazol-4-yl)-2-oxopropyl phosphate + H2O  (cytosol)

5. Histidinol-phosphate transaminase, EC 2.6.1.9
   glu-L + 3-(Imidazol-4-yl)-2-oxopropyl phosphate => 2-Oxoglutarate + L-Histidinol phosphate  (cytosol)

6. Histidinol-phosphatase, EC 3.1.3.15
   H2O + L-Histidinol phosphate => Phosphate + L-Histidinol  (cytosol)

7. Phosphoribosylpyrophosphate synthetase, EC 2.7.6.1
   ATP C10H12N5O13P3 + Alpha-D-Ribose 5-phosphate <=> H+ + AMP C10H12N5O7P + 5-Phospho-alpha-D-ribose 1-diphosphate  (cytosol)